filtered-Reactions.tbl (DriesClose/Validation-PaRMMoSaHN): pyruvate fermentation to ethanol II
Organism: an organism or community that the file does not name
17 reactions and 5 genes.

1. Ethanol:NAD+ oxidoreductase (rxn00543_c0), EC 1.1.1.1
   NAD + Ethanol <-> H+ + NADH + Acetaldehyde  (cytosol)
   Genes: EABAIN_11850
   KEGG R00754; MetaNetX MNXR95725

2. Glycerol:NAD+ oxidoreductase (rxn00763_c0), EC 1.1.1.1
   NAD + Glycerol <-> H+ + NADH + D-Glyceraldehyde  (cytosol)
   Genes: EABAIN_01540 or EABAIN_01890 or EABAIN_06590 or EABAIN_10490 or EABAIN_11850
   KEGG R01036; MetaNetX MNXR95709

3. Retinol:NAD+ oxidoreductase (rxn01530_c0), EC 1.1.1.1
   NAD + Retinol <-> H+ + NADH + Retinal  (cytosol)
   Genes: EABAIN_11850
   KEGG R02124; MetaNetX MNXR103439

4. Propane-1,3-diol:NAD+ 1-oxidoreductase (rxn01710_c0), EC 1.1.1.1
   H+ + NADH + Propanal <-> NAD + Optal  (cytosol)
   Genes: EABAIN_11850
   KEGG R02377; MetaNetX MNXR95727

5. Phenylethylalcohol:NAD+ oxidoreductase (rxn01902_c0), EC 1.1.1.1
   NAD + 2-phenylethanol <-> H+ + NADH + alpha-Tolualdehyde  (cytosol)
   Genes: EABAIN_11850
   KEGG R02611; MetaNetX MNXR95722

6. 4-Hydroxyphenylethanol:NAD+ oxidoreductase (rxn02996_c0), EC 1.1.1.1
   NAD + Tyrosol <-> H+ + NADH + 4-Hydroxyphenylacetaldehyde  (cytosol)
   Genes: EABAIN_11850
   KEGG R04304; MetaNetX MNXR108795

7. rxn03282 (rxn03282_c0), EC 1.1.1.1
   NAD + 5beta-Cholestane-3alpha,7alpha,26-triol <-> H+ + NADH + 3alpha,7alpha-Dihydroxy-5beta-cholestan-26-al  (cytosol)
   Genes: EABAIN_11850
   KEGG R04805; MetaNetX MNXR109129

8. 3,4-Dihydroxyphenylethyleneglycol:NAD+ oxidoreductase (rxn03333_c0), EC 1.1.1.1
   NAD + 3,4-Dihydroxyphenylethyleneglycol <-> H+ + NADH + 3,4-Dihydroxymandelaldehyde  (cytosol)
   Genes: EABAIN_11850
   KEGG R04880; MetaNetX MNXR94833

9. 3-Methylbutanol:NAD(P) oxidoreductase (rxn03955_c0), EC 1.1.1.1
   NAD + Isoamyl alcohol <-> H+ + NADH + 3-Methylbutanal  (cytosol)
   Genes: EABAIN_11850
   MetaNetX MNXR95720

10. 1-hydroxymethylnaphthalene:NAD+ oxidoreductase (rxn04726_c0), EC 1.1.1.1
   NAD + 1-Naphthalenemethanol <-> H+ + NADH + 1-Naphthaldehyde  (cytosol)
   Genes: EABAIN_11850
   KEGG R06917; MetaNetX MNXR110642

11. (2-naphthyl)methanol:NAD+ oxidoreductase (rxn04736_c0), EC 1.1.1.1
   NAD + (2-Naphthyl)methanol <-> H+ + NADH + 2-Naphthaldehyde  (cytosol)
   Genes: EABAIN_11850
   KEGG R06927; MetaNetX MNXR110652

12. Trichloroethanol:NAD+ oxidoreductase (rxn04908_c0), EC 1.1.1.1
   H+ + NADH + Chloral hydrate -> H2O + NAD + Trichloroethanol  (cytosol)
   Genes: EABAIN_11850
   KEGG R07105; MetaNetX MNXR110813

13. alcophosphamide:NAD+ oxidoreductase (rxn11809_c0), EC 1.1.1.1
   H+ + NADH + Aldophosphamide <-> NAD + Alcophosphamide  (cytosol)
   Genes: EABAIN_11850
   KEGG R08281; MetaNetX MNXR111836

14. 2-phenyl-1,3-propanediol monocarbamate:NAD+ oxidoreductase (rxn11834_c0), EC 1.1.1.1
   NAD + 2-Phenyl-1,3-propanediol monocarbamate <-> H+ + NADH + 3-Carbamoyl-2-phenylpropionaldehyde  (cytosol)
   Genes: EABAIN_11850
   KEGG R08306; MetaNetX MNXR111858

15. 4-hydroxy-5-phenyltetrahydro-1,3-oxazin-2-one:NAD+ oxidoreductase (rxn11838_c0), EC 1.1.1.1
   NAD + 4-Hydroxy-5-phenyltetrahydro-1,3-oxazin-2-one <-> H+ + NADH + 5-Phenyl-1,3-oxazinane-2,4-dione  (cytosol)
   Genes: EABAIN_11850
   KEGG R08310; MetaNetX MNXR111862

16. trans-3-Chloro-2-propene-1-ol:NAD+ oxidoreductase (rxn14054_c0), EC 1.1.1.1
   NAD + trans-3-Chloro-2-propene-1-ol <-> H+ + NADH + 3-Chloroallyl aldehyde  (cytosol)
   Genes: EABAIN_11850
   KEGG R05233; MetaNetX MNXR109409

17. cis-3-Chloro-2-propene-1-ol:NAD+ oxidoreductase (rxn14089_c0), EC 1.1.1.1
   NAD + cis-3-Chloro-2-propene-1-ol <-> H+ + NADH + cis-3-Chloroallyl aldehyde  (cytosol)
   Genes: EABAIN_11850
   KEGG R05234; MetaNetX MNXR109410

Genes: EABAIN_11850, EABAIN_01540, EABAIN_01890, EABAIN_06590, EABAIN_10490